Cardiolipin Biosynthesis CL(14:0/18:4(6Z,9Z,12Z,15Z)/18:4(6Z,9Z,12Z,15Z)/18:4(6Z,9Z,12Z,15Z)) (PW203066)

Organism: Homo sapiens
Category: Metabolic

Summary:
Cardiolipin (CL) is an important component of the inner mitochondrial membrane where it constitutes about 20% of the total lipid composition. It is essential for the optimal function of numerous enzymes that are involved in mitochondrial energy metabolism (Wikipedia). Cardiolipin biosynthesis occurs mainly in the mitochondria, but there also exists an alternative synthesis route for CDP-diacylglycerol that takes place in the endoplasmic reticulum. This second route may supplement this pathway. All membrane-localized enzymes are coloured dark green in the image. First, dihydroxyacetone phosphate (or glycerone phosphate) from glycolysis is used by the cytosolic enzyme glycerol-3-phosphate dehydrogenase [NAD(+)] to synthesize sn-glycerol 3-phosphate. Second, the mitochondrial outer membrane enzyme glycerol-3-phosphate acyltransferase esterifies an acyl-group to the sn-1 position of sn-glycerol 3-phosphate to form 1-acyl-sn-glycerol 3-phosphate (lysophosphatidic acid or LPA). Third, the enzyme 1-acyl-sn-glycerol-3-phosphate acyltransferase converts LPA into phosphatidic acid (PA or 1,2-diacyl-sn-glycerol 3-phosphate) by esterifying an acyl-group to the sn-2 position of the glycerol backbone. PA is then transferred to the inner mitochondrial membrane to continue cardiolipin synthesis. Fourth, magnesium-dependent phosphatidate cytidylyltransferase catalyzes the conversion of PA into CDP-diacylglycerol. Fifth, CDP-diacylglycerol--glycerol-3-phosphate 3-phosphatidyltransferase synthesizes phosphatidylglycerophosphate (PGP). Sixth, phosphatidylglycerophosphatase and protein-tyrosine phosphatase dephosphorylates PGP to form phosphatidylglycerol (PG). Last, cardiolipin synthase catalyzes the synthesis of cardiolipin by transferring a phosphatidyl group from a second CDP-diacylglycerol to PG. It requires a divalent metal cation cofactor.

Reactions among these elements:
1. Dihydroxyacetone phosphate + NADH => Glycerol 3-phosphate + NAD; enzyme: Glycerol-3-phosphate dehydrogenase [NAD(+)], cytoplasmic (GPD1)
2. Tetradecanoyl-CoA  + Glycerol 3-phosphate => Coenzyme A + LysoPA(14:0/0:0); enzyme: Glycerol-3-phosphate acyltransferase (GPAM), glycerol-3-phosphate acyltransferase
3. LysoPA(14:0/0:0) + Stearidonoyl-CoA => Coenzyme A + PA(14:0/18:4(6Z,9Z,12Z,15Z)); enzyme: 1-Acyl-sn-glycerol-3-phosphate acyltransferase epsilon

Proteins:
Glycerol-3-phosphate dehydrogenase [NAD(+)], cytoplasmic (GPD1, P21695); 1-Acyl-sn-glycerol-3-phosphate acyltransferase epsilon (AGPAT5, Q9NUQ2); Phosphatidate cytidylyltransferase 2 (CDS2, O95674); CDP-diacylglycerol--glycerol-3-phosphate 3-phosphatidyltransferase, mitochondrial (PGS1, Q32NB8); Phosphatidylglycerophosphatase and protein-tyrosine phosphatase 1 (PTPMT1, Q8WUK0); Cardiolipin synthase (CRLS1, Q9UJA2); Glycerol-3-phosphate acyltransferase

Genes in the diagram:
GPAM

Metabolites:
Coenzyme A; Cytidine monophosphate; Cytidine triphosphate; Dihydroxyacetone phosphate; Glycerol 3-phosphate; Hydrogen Ion; LysoPA(14:0/0:0); NAD; NADH; PA(14:0/18:4(6Z,9Z,12Z,15Z)); PG(16:0/16:0); Phosphate; Pyrophosphate; Stearidonoyl-CoA; Tetradecanoyl-CoA ; Water

References:
PMID 16678169, PMID 21173190, PMID 22409430, PMID 18238778